Fatty acid synthesis in Clostridium botulinum Bf
Subsystem of AGORA 1.03 Clostridium botulinum Bf, a genome-scale metabolic model of Clostridium botulinum Bf. It holds 115 reactions and 8 genes.

1. 10-methyl-undecanoyl-ACPmalonyl-[acyl-carrier-protein] C-acyltransferase (decarboxylating)
   10-methyl-undecanoyl-ACP + H+ + Malonyl-[acyl-carrier protein] → 12-methyl-3-oxo-tridecanoyl-ACP + acyl carrier protein + CO2  (cytosol)
   Genes: (g.1519.peg.1139) and (g.1519.peg.1226 or g.1519.peg.219)

2. 12-methyl-3-oxo-tridecanoyl-ACPNADP+ oxidoreductase
   12-methyl-3-oxo-tridecanoyl-ACP + H+ + NADPH ⇌ 12-methyl-3-hydroxy-tridecanoyl-ACP + NADP+  (cytosol)
   Genes: g.1519.peg.1553 or g.1519.peg.1845

3. acyl-[acyl-carrier-protein] synthetase  (n-C12:0), EC 6.2.1.
   acyl carrier protein + ATP + laurate → AMP + Dodecanoyl-ACP (n-C12:0ACP) + Diphosphate  (cytosol)

4. 3-oxoacyl-[acyl-carrier-protein] synthase (n-C14:0), EC 2.3.1.86
   Dodecanoyl-ACP (n-C12:0ACP) + H+ + Malonyl-[acyl-carrier protein] → 3-Oxotetradecanoyl-[acyl-carrier protein] + acyl carrier protein + CO2  (cytosol)
   Genes: (g.1519.peg.1139) and (g.1519.peg.1226 or g.1519.peg.219)

5. 3-oxoacyl-[acyl-carrier-protein] reductase (n-C14:0), EC 1.1.1.100, 2.3.1.-, 2.3.1.85
   3-Oxotetradecanoyl-[acyl-carrier protein] + H+ + NADPH ⇌ (R)-3-Hydroxytetradecanoyl-[acyl-carrier protein] + NADP+  (cytosol)
   Genes: g.1519.peg.1845 or g.1519.peg.1553

6. 3-hydroxyacyl-[acyl-carrier-protein] dehydratase (n-C14:0), EC 2.3.1.-, 2.3.1.85, 2.3.1.86
   (R)-3-Hydroxytetradecanoyl-[acyl-carrier protein] → H2O + trans-Tetradec-2-enoyl-[acyl-carrier protein]  (cytosol)

7. enoyl-[acyl-carrier-protein] reductase (NADH) (n-C14:0), EC 2.3.1.-
   H+ + NADH + trans-Tetradec-2-enoyl-[acyl-carrier protein] → Myristoyl-ACP (n-C14:0ACP) + NAD+  (cytosol)

8. 3-oxoacyl-[acyl-carrier-protein] synthase (n-C16:0), EC 2.3.1.86
   H+ + Malonyl-[acyl-carrier protein] + Myristoyl-ACP (n-C14:0ACP) → 3-Oxohexadecanoyl-[acyl-carrier protein] + acyl carrier protein + CO2  (cytosol)
   Genes: (g.1519.peg.1226 or g.1519.peg.219) and (g.1519.peg.1139)

9. 3-oxoacyl-[acyl-carrier-protein] reductase (n-C16:0), EC 1.1.1.100, 2.3.1.-, 2.3.1.85
   3-Oxohexadecanoyl-[acyl-carrier protein] + H+ + NADPH ⇌ R-3-hydroxypalmitoyl-[acyl-carrier protein] + NADP+  (cytosol)
   Genes: g.1519.peg.1553 or g.1519.peg.1845

10. 3-hydroxyacyl-[acyl-carrier-protein] dehydratase (n-C16:0), EC 2.3.1.-, 2.3.1.85, 2.3.1.86
   R-3-hydroxypalmitoyl-[acyl-carrier protein] → H2O + trans-Hexadec-2-enoyl-[acyl-carrier protein]  (cytosol)

11. enoyl-[acyl-carrier-protein] reductase (NADH) (n-C16:0), EC 1.3.1.9
   H+ + NADH + trans-Hexadec-2-enoyl-[acyl-carrier protein] → NAD+ + Palmitoyl-ACP (n-C16:0ACP)  (cytosol)

12. 3-oxoacyl-[acyl-carrier-protein] synthase (n-C18:0), EC 2.3.1.41
   H+ + Malonyl-[acyl-carrier protein] + Palmitoyl-ACP (n-C16:0ACP) → 3-Oxooctadecanoyl-[acyl-carrier protein] + acyl carrier protein + CO2  (cytosol)
   Genes: (g.1519.peg.1139) and (g.1519.peg.1226 or g.1519.peg.219)

13. 3-oxoacyl-[acyl-carrier-protein] reductase (n-C18:0), EC 1.1.1.100
   3-Oxooctadecanoyl-[acyl-carrier protein] + H+ + NADPH ⇌ (R)-3-Hydroxyoctadecanoyl-[acyl-carrier protein] + NADP+  (cytosol)
   Genes: g.1519.peg.1845 or g.1519.peg.1553

14. 3-hydroxyacyl-[acyl-carrier-protein] dehydratase (n-C18:0), EC 2.3.1.-, 4.2.1.-, 4.2.1.61
   (R)-3-Hydroxyoctadecanoyl-[acyl-carrier protein] → H2O + trans-octadec-2-enoyl-[acyl-carrier protein]  (cytosol)

15. enoyl-[acyl-carrier-protein] reductase (NADH) (n-C18:0), EC 1.3.1.9
   H+ + NADH + trans-octadec-2-enoyl-[acyl-carrier protein] → NAD+ + Octadecanoyl-ACP (n-C18:0ACP)  (cytosol)

16. 3-hydroxy-palmetoyl-ACP synthesis
   2 H+ + Malonyl-[acyl-carrier protein] + Myristoyl-ACP (n-C14:0ACP) + NADPH → R-3-hydroxypalmitoyl-[acyl-carrier protein] + acyl carrier protein + CO2 + NADP+  (cytosol)

17. 3-oxoacyl-[acyl-carrier-protein] synthase (n-C12:1), EC 2.3.1.41
   cis-dec-3-enoyl-[acyl-carrier protein] (n-C10:1) + H+ + Malonyl-[acyl-carrier protein] → 3-oxo-cis-dodec-5-enoyl-[acyl-carrier protein] + acyl carrier protein + CO2  (cytosol)

18. 12-methyl-tridecanoyl-ACPmalonyl-[acyl-carrier-protein] C-acyltransferase (decarboxylating)
   12-methyl-tridecanoyl-ACP + H+ + Malonyl-[acyl-carrier protein] → 14-methyl-3-oxo-pentadecanoyl-ACP + acyl carrier protein + CO2  (cytosol)
   Genes: (g.1519.peg.1226 or g.1519.peg.219) and (g.1519.peg.1139)

19. 14-methyl-3-oxo-pentadecanoyl-ACPNADP+ oxidoreductase
   14-methyl-3-oxo-pentadecanoyl-ACP + H+ + NADPH ⇌ 14-methyl-3-hydroxy-pentadecanoyl-ACP + NADP+  (cytosol)
   Genes: g.1519.peg.1845 or g.1519.peg.1553

20. 3-oxoacyl-[acyl-carrier-protein] synthase (n-C16:1), EC 2.3.1.41
   H+ + Malonyl-[acyl-carrier protein] + cis-tetradec-7-enoyl-[acyl-carrier protein] (n-C14:1) → 3-oxo-cis-palm-9-eoyl-[acyl-carrier protein] + acyl carrier protein + CO2  (cytosol)

21. 2-methylpropionyl-ACPmalonyl-[acyl-carrier-protein] C-acyltransferase (decarboxylating)
   2-methylpropionyl-ACP,isobutyryl-ACP + H+ + Malonyl-[acyl-carrier protein] → 4-methyl-3-oxo-pentanoyl-ACP + acyl carrier protein + CO2  (cytosol)
   Genes: (g.1519.peg.219 or g.1519.peg.1226) and (g.1519.peg.1139)

22. 4-methyl-3-oxo-pentanoyl-ACPNADP+ oxidoreductase
   4-methyl-3-oxo-pentanoyl-ACP + H+ + NADPH ⇌ 4-methyl-3-hydroxy-pentanoyl-ACP + NADP+  (cytosol)
   Genes: g.1519.peg.1845 or g.1519.peg.1553

23. 3-methylbutanoyl-ACPmalonyl-[acyl-carrier-protein] C-acyltransferase (decarboxylating)
   3-methylbutanoyl-ACP,isovaleryl-ACP + H+ + Malonyl-[acyl-carrier protein] → 5-methyl-3-oxo-hexanoyl-ACP + acyl carrier protein + CO2  (cytosol)
   Genes: (g.1519.peg.219 or g.1519.peg.1226) and (g.1519.peg.1139)

24. 5-methyl-3-oxo-hexanoyl-ACPNADP+ oxidoreductase
   5-methyl-3-oxo-hexanoyl-ACP + H+ + NADPH ⇌ 5-methyl-3-hydroxy-hexanoyl-ACP + NADP+  (cytosol)
   Genes: g.1519.peg.1553 or g.1519.peg.1845

25. 5-methyl-3-hydroxy-hexanoyl-ACP hydro-lyase
   5-methyl-3-hydroxy-hexanoyl-ACP → 5-methyl-trans-hex-2-enoyl-ACP + H2O  (cytosol)
   Genes: unknown gene

26. 5mthex2eACP[c][e]:nad[c]P+ oxidoreductase (A-specific)
   5-methyl-trans-hex-2-enoyl-ACP + H+ + NADPH → 5-methyl-hexanoyl-ACP + NADP+  (cytosol)
   Genes: unknown gene

27. 5-methyl-hexanoyl-ACPmalonyl-[acyl-carrier-protein] C-acyltransferase (decarboxylating)
   5-methyl-hexanoyl-ACP + H+ + Malonyl-[acyl-carrier protein] → 7-methyl-3-oxo-octanoyl-ACP + acyl carrier protein + CO2  (cytosol)
   Genes: (g.1519.peg.1139) and (g.1519.peg.219 or g.1519.peg.1226)

28. 7-methyl-3-oxo-octanoyl-ACPNADP+ oxidoreductase
   7-methyl-3-oxo-octanoyl-ACP + H+ + NADPH ⇌ 7-methyl-3-hydroxy-octanoyl-ACP + NADP+  (cytosol)
   Genes: g.1519.peg.1553 or g.1519.peg.1845

29. 7-methyl-3-hydroxy-octanoyl-ACP hydro-lyase
   7-methyl-3-hydroxy-octanoyl-ACP → 7-methyl-trans-oct-2-enoyl-ACP + H2O  (cytosol)
   Genes: unknown gene

30. 7mtoct2eACP[c][e]:nad[c]P+ oxidoreductase (A-specific)
   7-methyl-trans-oct-2-enoyl-ACP + H+ + NADPH → 7-methyl-octanoyl-ACP + NADP+  (cytosol)
   Genes: unknown gene

31. 7-methyl-octanoyl-ACPmalonyl-[acyl-carrier-protein] C-acyltransferase (decarboxylating)
   7-methyl-octanoyl-ACP + H+ + Malonyl-[acyl-carrier protein] → 9-methyl-3-oxo-decanoyl-ACP + acyl carrier protein + CO2  (cytosol)
   Genes: (g.1519.peg.1139) and (g.1519.peg.1226 or g.1519.peg.219)

32. 9-methyl-3-oxo-decanoyl-ACPNADP+ oxidoreductase
   9-methyl-3-oxo-decanoyl-ACP + H+ + NADPH ⇌ 9-methyl-3-hydroxy-decanoyl-ACP + NADP+  (cytosol)
   Genes: g.1519.peg.1553 or g.1519.peg.1845

33. 9-methyl-3-hydroxy-decanoyl-ACP hydro-lyase
   9-methyl-3-hydroxy-decanoyl-ACP → 9-methyl-trans-dec-2-enoyl-ACP + H2O  (cytosol)
   Genes: unknown gene

34. 9-methyl-trans-dec-2-enoyl-ACPNAD+ oxidoreductase (A-specific)
   9-methyl-trans-dec-2-enoyl-ACP + H+ + NADH → 9-methyl-decanoyl-ACP + NAD+  (cytosol)
   Genes: unknown gene

35. 9-methyl-decanoyl-ACPmalonyl-[acyl-carrier-protein] C-acyltransferase (decarboxylating)
   9-methyl-decanoyl-ACP + H+ + Malonyl-[acyl-carrier protein] → 11-methyl-3-oxo-dodecanoyl-ACP + acyl carrier protein + CO2  (cytosol)
   Genes: (g.1519.peg.1226 or g.1519.peg.219) and (g.1519.peg.1139)

36. 11-methyl-3-oxo-dodecanoyl-ACPNADP+ oxidoreductase
   11-methyl-3-oxo-dodecanoyl-ACP + H+ + NADPH ⇌ 11-methyl-3-hydroxy-dodecanoyl-ACP + NADP+  (cytosol)
   Genes: g.1519.peg.1553 or g.1519.peg.1845

37. 11-methyl-3-hydroxy-dodecanoyl-ACP hydro-lyase
   11-methyl-3-hydroxy-dodecanoyl-ACP → 11-methyl-trans-dodec-2-enoyl-ACP + H2O  (cytosol)
   Genes: unknown gene

38. 11-methyl-trans-dodec-2-enoyl-ACPNAD+ oxidoreductase (A-specific)
   11-methyl-trans-dodec-2-enoyl-ACP + H+ + NADH → 11-methyl-dodecanoyl-ACP + NAD+  (cytosol)
   Genes: unknown gene

39. 11-methyl-dodecanoyl-ACPmalonyl-[acyl-carrier-protein] C-acyltransferase (decarboxylating)
   11-methyl-dodecanoyl-ACP + H+ + Malonyl-[acyl-carrier protein] → 13-methyl-3-oxo-tetra-decanoyl-ACP + acyl carrier protein + CO2  (cytosol)
   Genes: (g.1519.peg.1226 or g.1519.peg.219) and (g.1519.peg.1139)

40. 13-methyl-3-oxo-tetra-decanoyl-ACPNADP+ oxidoreductase
   13-methyl-3-oxo-tetra-decanoyl-ACP + H+ + NADPH ⇌ 13-methyl-3-hydroxy-tetra-decanoyl-ACP + NADP+  (cytosol)
   Genes: g.1519.peg.1553 or g.1519.peg.1845

41. 13-methyl-3-hydroxy-tetra-decanoyl-ACP hydro-lyase
   13-methyl-3-hydroxy-tetra-decanoyl-ACP → 13-methyl-trans-tetra-dec-2-enoyl-ACP + H2O  (cytosol)
   Genes: unknown gene

42. 13-methyl-trans-tetra-dec-2-enoyl-ACPNAD+ oxidoreductase (A-specific)
   13-methyl-trans-tetra-dec-2-enoyl-ACP + H+ + NADH → 13-methyl-tetra-decanoyl-ACP + NAD+  (cytosol)
   Genes: unknown gene

43. 13-methyl-tetra-decanoyl-ACPmalonyl-[acyl-carrier-protein] C-acyltransferase (decarboxylating)
   13-methyl-tetra-decanoyl-ACP + H+ + Malonyl-[acyl-carrier protein] → 15-methyl-3-oxo-hexa-decanoyl-ACP + acyl carrier protein + CO2  (cytosol)
   Genes: (g.1519.peg.1139) and (g.1519.peg.219 or g.1519.peg.1226)

44. 15-methyl-3-oxo-hexa-decanoyl-ACPNADP+ oxidoreductase
   15-methyl-3-oxo-hexa-decanoyl-ACP + H+ + NADPH ⇌ 15-methyl-3-hydroxy-hexa-decanoyl-ACP + NADP+  (cytosol)
   Genes: g.1519.peg.1845 or g.1519.peg.1553

45. 15-methyl-3-hydroxy-hexa-decanoyl-ACP hydro-lyase
   15-methyl-3-hydroxy-hexa-decanoyl-ACP → 15-methyl-trans-hexa-dec-2-enoyl-ACP + H2O  (cytosol)
   Genes: unknown gene

46. 15-methyl-trans-hexa-dec-2-enoyl-ACPNAD+ oxidoreductase (A-specific)
   15-methyl-trans-hexa-dec-2-enoyl-ACP + H+ + NADH → 15-methyl-hexa-decanoyl-ACP + NAD+  (cytosol)
   Genes: unknown gene

47. 4-methyl-3-oxo-hexanoyl-ACPmalonyl-[acyl-carrier-protein] C-acyltransferase (decarboxylating)
   2-methylbutanoyl-ACP,2-methylbutyryl-ACP + H+ + Malonyl-[acyl-carrier protein] → 4-methyl-3-oxo-hexanoyl-ACP + acyl carrier protein + CO2  (cytosol)
   Genes: (g.1519.peg.1139) and (g.1519.peg.1226 or g.1519.peg.219)

48. 4-methyl-3-oxo-hexanoyl-ACPNADP+ oxidoreductase
   4-methyl-3-oxo-hexanoyl-ACP + H+ + NADPH ⇌ 4-methyl-3-hydroxy-hexanoyl-ACP + NADP+  (cytosol)
   Genes: g.1519.peg.1845 or g.1519.peg.1553

49. 4-methyl-3-hydroxy-hexanoyl-ACP hydro-lyase
   4-methyl-3-hydroxy-hexanoyl-ACP → 4-methyl-trans-hex-2-enoyl-ACP + H2O  (cytosol)
   Genes: unknown gene

50. 4mthex2eACP[c][e]:nad[c]P+ oxidoreductase (A-specific)
   4-methyl-trans-hex-2-enoyl-ACP + H+ + NADPH → 4-methyl-hexanoyl-ACP + NADP+  (cytosol)
   Genes: unknown gene

51. 4-methyl-hexanoyl-ACPmalonyl-[acyl-carrier-protein] C-acyltransferase (decarboxylating)
   4-methyl-hexanoyl-ACP + H+ + Malonyl-[acyl-carrier protein] → 6-methyl-3-oxo-octanoyl-ACP + acyl carrier protein + CO2  (cytosol)
   Genes: (g.1519.peg.1139) and (g.1519.peg.219 or g.1519.peg.1226)

52. 6-methyl-3-oxo-octanoyl-ACPNADP+ oxidoreductase
   6-methyl-3-oxo-octanoyl-ACP + H+ + NADPH ⇌ 6-methyl-3-hydroxy-octanoyl-ACP + NADP+  (cytosol)
   Genes: g.1519.peg.1553 or g.1519.peg.1845

53. 6-methyl-3-hydroxy-octanoyl-ACP hydro-lyase
   6-methyl-3-hydroxy-octanoyl-ACP → 6-methyl-trans-oct-2-enoyl-ACP + H2O  (cytosol)
   Genes: unknown gene

54. 6-methyl-trans-oct-2-enoyl-ACPNAD+ oxidoreductase (A-specific)
   6-methyl-trans-oct-2-enoyl-ACP + H+ + NADH → 6-methyl-octanoyl-ACP + NAD+  (cytosol)
   Genes: unknown gene

55. 6-methyl-octanoyl-ACPmalonyl-[acyl-carrier-protein] C-acyltransferase (decarboxylating)
   6-methyl-octanoyl-ACP + H+ + Malonyl-[acyl-carrier protein] → 8-methyl-3-oxo-decanoyl-ACP + acyl carrier protein + CO2  (cytosol)
   Genes: (g.1519.peg.1139) and (g.1519.peg.219 or g.1519.peg.1226)

56. 8-methyl-3-oxo-decanoyl-ACPNADP+ oxidoreductase
   8-methyl-3-oxo-decanoyl-ACP + H+ + NADPH ⇌ 8-methyl-3-hydroxy-decanoyl-ACP + NADP+  (cytosol)
   Genes: g.1519.peg.1553 or g.1519.peg.1845

57. 8-methyl-3-hydroxy-decanoyl-ACP hydro-lyase
   8-methyl-3-hydroxy-decanoyl-ACP → 8-methyl-trans-dec-2-enoyl-ACP + H2O  (cytosol)
   Genes: unknown gene

58. 8-methyl-trans-dec-2-enoyl-ACPNAD+ oxidoreductase (A-specific)
   8-methyl-trans-dec-2-enoyl-ACP + H+ + NADH → 8-methyl-decanoyl-ACP + NAD+  (cytosol)
   Genes: unknown gene

59. 8-methyl-decanoyl-ACPmalonyl-[acyl-carrier-protein] C-acyltransferase (decarboxylating)
   8-methyl-decanoyl-ACP + H+ + Malonyl-[acyl-carrier protein] → 10-methyl-3-oxo-dodecanoyl-ACP + acyl carrier protein + CO2  (cytosol)
   Genes: (g.1519.peg.1226 or g.1519.peg.219) and (g.1519.peg.1139)

60. 10-methyl-3-oxo-dodecanoyl-ACPNADP+ oxidoreductase
   10-methyl-3-oxo-dodecanoyl-ACP + H+ + NADPH ⇌ 10-methyl-3-hydroxy-dodecanoyl-ACP + NADP+  (cytosol)
   Genes: g.1519.peg.1845 or g.1519.peg.1553

61. 10-methyl-3-hydroxy-dodecanoyl-ACP hydro-lyase
   10-methyl-3-hydroxy-dodecanoyl-ACP → 10-methyl-trans-dodec-2-enoyl-ACP + H2O  (cytosol)
   Genes: unknown gene

62. 10mtddec2eACP[c][e]:nad[c]P+ oxidoreductase (A-specific)
   10-methyl-trans-dodec-2-enoyl-ACP + H+ + NADPH → 10-methyl-dodecanoyl-ACP + NADP+  (cytosol)
   Genes: unknown gene

63. 10-methyl-dodecanoyl-ACPmalonyl-[acyl-carrier-protein] C-acyltransferase (decarboxylating)
   10-methyl-dodecanoyl-ACP + H+ + Malonyl-[acyl-carrier protein] → 12-methyl-3-oxo-tetra-decanoyl-ACP + acyl carrier protein + CO2  (cytosol)
   Genes: (g.1519.peg.219 or g.1519.peg.1226) and (g.1519.peg.1139)

64. 12-methyl-3-oxo-tetra-decanoyl-ACPNADP+ oxidoreductase
   12-methyl-3-oxo-tetra-decanoyl-ACP + H+ + NADPH ⇌ 12-methyl-3-hydroxy-tetra-decanoyl-ACP + NADP+  (cytosol)
   Genes: g.1519.peg.1845 or g.1519.peg.1553

65. 12-methyl-3-hydroxy-tetra-decanoyl-ACP hydro-lyase
   12-methyl-3-hydroxy-tetra-decanoyl-ACP → 12-methyl-trans-tetra-dec-2-enoyl-ACP + H2O  (cytosol)
   Genes: unknown gene

66. 12-methyl-trans-tetra-dec-2-enoyl-ACPNAD+ oxidoreductase (A-specific)
   12-methyl-trans-tetra-dec-2-enoyl-ACP + H+ + NADH → 12-methyl-tetra-decanoyl-ACP + NAD+  (cytosol)
   Genes: unknown gene

67. 12-methyl-tetra-decanoyl-ACPmalonyl-[acyl-carrier-protein] C-acyltransferase (decarboxylating)
   12-methyl-tetra-decanoyl-ACP + H+ + Malonyl-[acyl-carrier protein] → 14-methyl-3-oxo-hexa-decanoyl-ACP + acyl carrier protein + CO2  (cytosol)
   Genes: (g.1519.peg.1226 or g.1519.peg.219) and (g.1519.peg.1139)

68. 14-methyl-3-oxo-hexa-decanoyl-ACPNADP+ oxidoreductase
   14-methyl-3-oxo-hexa-decanoyl-ACP + H+ + NADPH ⇌ 14-methyl-3-hydroxy-hexa-decanoyl-ACP + NADP+  (cytosol)
   Genes: g.1519.peg.1553 or g.1519.peg.1845

69. 14-methyl-3-hydroxy-hexa-decanoyl-ACP hydro-lyase
   14-methyl-3-hydroxy-hexa-decanoyl-ACP → 14-methyl-trans-hexa-dec-2-enoyl-ACP + H2O  (cytosol)
   Genes: unknown gene

70. 14mtpalm2eACP[c][e]:nad[c]P+ oxidoreductase (A-specific)
   14-methyl-trans-hexa-dec-2-enoyl-ACP + H+ + NADPH → 14-methyl-hexa-decanoyl-ACP + NADP+  (cytosol)
   Genes: unknown gene

71. 4-methyl-pentanoyl-ACPmalonyl-[acyl-carrier-protein] C-acyltransferase (decarboxylating)
   4-methyl-pentanoyl-ACP + H+ + Malonyl-[acyl-carrier protein] → 6-methyl-3-oxo-heptanoyl-ACP + acyl carrier protein + CO2  (cytosol)
   Genes: (g.1519.peg.219 or g.1519.peg.1226) and (g.1519.peg.1139)

72. 6-methyl-3-oxo-heptanoyl-ACPNADP+ oxidoreductase
   6-methyl-3-oxo-heptanoyl-ACP + H+ + NADPH ⇌ 6-methyl-3-hydroxy-heptanoyl-ACP + NADP+  (cytosol)
   Genes: g.1519.peg.1845 or g.1519.peg.1553

73. 6-methyl-heptanoyl-ACPmalonyl-[acyl-carrier-protein] C-acyltransferase (decarboxylating)
   6-methyl-heptanoyl-ACP + H+ + Malonyl-[acyl-carrier protein] → 8-methyl-3-oxo-nonanoyl-ACP + acyl carrier protein + CO2  (cytosol)
   Genes: (g.1519.peg.1139) and (g.1519.peg.219 or g.1519.peg.1226)

74. 8-methyl-3-oxo-nonanoyl-ACPNADP+ oxidoreductase
   8-methyl-3-oxo-nonanoyl-ACP + H+ + NADPH ⇌ 8-methyl-3-hydroxy-nonanoyl-ACP + NADP+  (cytosol)
   Genes: g.1519.peg.1553 or g.1519.peg.1845

75. 8-methyl-nonanoyl-ACPmalonyl-[acyl-carrier-protein] C-acyltransferase (decarboxylating)
   8-methyl-nonanoyl-ACP + H+ + Malonyl-[acyl-carrier protein] → 10-methyl-3-oxo-undecanoyl-ACP + acyl carrier protein + CO2  (cytosol)
   Genes: (g.1519.peg.219 or g.1519.peg.1226) and (g.1519.peg.1139)

76. 10-methyl-3-oxo-undecanoyl-ACPNADP+ oxidoreductase
   10-methyl-3-oxo-undecanoyl-ACP + H+ + NADPH ⇌ 10-methyl-3-hydroxy-undecanoyl-ACP + NADP+  (cytosol)
   Genes: g.1519.peg.1845 or g.1519.peg.1553

77. enoyl-[acyl-carrier-protein] reductase (NADH) (n-C12:1), EC 1.3.1.9
   H+ + NADH + trans-3-cis-5-dodecenoyl-[acyl-carrier protein] → cis-dodec-5-enoyl-[acyl-carrier protein] (n-C12:1) + NAD+  (cytosol)

78. 3-oxoacyl-[acyl-carrier-protein] synthase (n-C14:1), EC 2.3.1.41
   cis-dodec-5-enoyl-[acyl-carrier protein] (n-C12:1) + H+ + Malonyl-[acyl-carrier protein] → 3-oxo-cis-myristol-7-eoyl-[acyl-carrier protein] + acyl carrier protein + CO2  (cytosol)

79. enoyl-[acyl-carrier-protein] reductase (NADH) (n-C16:1), EC 1.3.1.9
   H+ + NADH + trans-3-cis-9-palmitoleoyl-[acyl-carrier protein] → cis-hexadec-9-enoyl-[acyl-carrier protein] (n-C16:1) + NAD+  (cytosol)

80. 3-oxoacyl-[acyl-carrier-protein] synthase (n-C18:1), EC 2.3.1.179
   H+ + cis-hexadec-9-enoyl-[acyl-carrier protein] (n-C16:1) + Malonyl-[acyl-carrier protein] → 3-oxo-cis-vacc-11-enoyl-[acyl-carrier protein] + acyl carrier protein + CO2  (cytosol)

81. enoyl-[acyl-carrier-protein] reductase (NADH) (n-C18:1), EC 1.3.1.9
   H+ + NADH + trans-3-cis-11-vacceoyl-[acyl-carrier protein] → NAD+ + cis-octadec-11-enoyl-[acyl-carrier protein] (n-C18:1)  (cytosol)

82. 3-hydroxyacyl-CoA ((R)-3-hydroxybutanoyl-CoA)
   (R)-3-hydroxybutanoyl-CoA(4-) ⇌ crotonoyl-CoA(4-) + H2O  (cytosol)
   Genes: g.1519.peg.1493

83. 3-hydroxyacyl-CoA dehydratase (3-hydroxybutanoyl-CoA), EC 4.2.1.150, 4.2.1.17, 4.2.1.55
   (S)-3-hydroxybutanoyl-CoA(4-) ⇌ crotonoyl-CoA(4-) + H2O  (cytosol)

84. fatty-acid--CoA ligase (tetradecanoate)
   ATP + CoA + tetradecanoate (n-C14:0) ⇌ AMP + Diphosphate + Tetradecanoyl-CoA (n-C14:0CoA)  (cytosol)
   Genes: g.1519.peg.1401 or g.1519.peg.736

85. fatty-acid--CoA ligase (hexadecanoate), EC 6.2.1.3
   ATP + CoA + Hexadecanoate (n-C16:0) ⇌ AMP + Palmitoyl-CoA (n-C16:0CoA) + Diphosphate  (cytosol)
   Genes: g.1519.peg.736 or g.1519.peg.1401

86. Fatty-Acid- Coenzyme A Ligase (Hexadecenoate)
   ATP + CoA + Hexadecenoate (n-C16:1) ⇌ AMP + Hexadecenoyl-CoA (n-C16:1CoA) + Diphosphate  (cytosol)
   Genes: g.1519.peg.1401 or g.1519.peg.736

87. fatty-acid--CoA ligase (octadecanoate), EC 6.2.1.3
   ATP + CoA + octadecanoate (n-C18:0) ⇌ AMP + Diphosphate + Stearoyl-CoA (n-C18:0CoA)  (cytosol)
   Genes: g.1519.peg.736 or g.1519.peg.1401

88. fatty-acid--CoA ligase (octadecenoate)
   ATP + CoA + octadecenoate (n-C18:1) ⇌ AMP + Octadecenoyl-CoA (n-C18:1CoA) + Diphosphate  (cytosol)
   Genes: g.1519.peg.736 or g.1519.peg.1401

89. fatty-acid--CoA ligase (ANTEISO15)
   ATP + CoA + Fatty acid (Anteiso-C15:0) ⇌ fa4coa,Anteiso-C15:0 CoA Anteisopentadecanoyl-CoA + AMP + Diphosphate  (cytosol)
   Genes: g.1519.peg.1401 or g.1519.peg.736

90. fatty-acid--CoA ligase (ANTEISO17)
   ATP + CoA + Fatty acid (Anteiso-C17:0) ⇌ fa12coa,Anteiso-C17:0 CoA Anteisoheptadecanoyl-CoA + AMP + Diphosphate  (cytosol)
   Genes: g.1519.peg.1401 or g.1519.peg.736

91. fatty-acid--CoA ligase (ISO14)
   ATP + CoA + Fatty acid (Iso-C14:0) ⇌ AMP + fa1coa,Iso-C14:0 CoA Isotetradecanoyl-CoA + Diphosphate  (cytosol)
   Genes: g.1519.peg.736 or g.1519.peg.1401

92. fatty-acid--CoA ligase (ISO15)
   ATP + CoA + Fatty acid (Iso-C15:0) ⇌ AMP + fa3coa,Iso-C15:0 CoA Isopentadecanoyl-CoA + Diphosphate  (cytosol)
   Genes: g.1519.peg.736 or g.1519.peg.1401

93. fatty-acid--CoA ligase (ISO16)
   ATP + CoA + Fatty acid (iso-C16:0) ⇌ AMP + fa6coa,Iso-C16:0 CoA Isohexadecanoyl-CoA + Diphosphate  (cytosol)
   Genes: g.1519.peg.736 or g.1519.peg.1401

94. fatty-acid--CoA ligase (ISO17)
   ATP + CoA + Fatty acid (Iso-C17:0) ⇌ AMP + fa11coa, Iso-C17:0 CoA Isoheptadecanoyl-CoA + Diphosphate  (cytosol)
   Genes: g.1519.peg.736 or g.1519.peg.1401

95. 3-hydroxyacyl-CoA dehydrogenase (acetoacetyl-CoA), EC 1.1.1.35
   Acetoacetyl-CoA + H+ + NADH ⇌ (S)-3-hydroxybutanoyl-CoA(4-) + NAD+  (cytosol)

96. beta-ketoacyl-ACP synthase, EC 2.3.1.-, 2.3.1.179, 2.3.1.180
   Acetyl-ACP + H+ + Malonyl-[acyl-carrier protein] → acyl carrier protein + Acetoacetyl-ACP + CO2  (cytosol)
   Genes: (g.1519.peg.1226 or g.1519.peg.219) and (g.1519.peg.1139)

97. 3-oxoacyl-[acyl-carrier-protein] reductase (n-C4:0), EC 1.1.1.100
   Acetoacetyl-ACP + H+ + NADPH ⇌ (3R)-3-Hydroxyacyl-[acyl-carrier protein] + NADP+  (cytosol)
   Genes: g.1519.peg.1553 or g.1519.peg.1845

98. 3-hydroxyacyl-[acyl-carrier-protein] dehydratase (n-C4:0), EC 4.2.1.58
   (3R)-3-Hydroxyacyl-[acyl-carrier protein] → But-2-enoyl-[acyl-carrier protein] + H2O  (cytosol)

99. enoyl-[acyl-carrier-protein] reductase (NADH) (n-C4:0), EC 2.3.1.-
   But-2-enoyl-[acyl-carrier protein] + H+ + NADH → Butyryl-ACP (n-C4:0ACP) + NAD+  (cytosol)

100. 3-oxoacyl-[acyl-carrier-protein] synthase (n-C6:0), EC 2.3.1.86
   Butyryl-ACP (n-C4:0ACP) + H+ + Malonyl-[acyl-carrier protein] → 3-Oxohexanoyl-[acyl-carrier protein] + acyl carrier protein + CO2  (cytosol)
   Genes: (g.1519.peg.219 or g.1519.peg.1226) and (g.1519.peg.1139)

101. 3-oxoacyl-[acyl-carrier-protein] reductase (n-C6:0), EC 1.1.1.100, 2.3.1.-, 2.3.1.85
   3-Oxohexanoyl-[acyl-carrier protein] + H+ + NADPH ⇌ (R)-3-Hydroxyhexanoyl-[acyl-carrier protein] + NADP+  (cytosol)
   Genes: g.1519.peg.1845 or g.1519.peg.1553

102. 3-hydroxyacyl-[acyl-carrier-protein] dehydratase (n-C6:0), EC 2.3.1.-, 2.3.1.85, 2.3.1.86
   (R)-3-Hydroxyhexanoyl-[acyl-carrier protein] → H2O + trans-Hex-2-enoyl-[acyl-carrier protein]  (cytosol)

103. enoyl-[acyl-carrier-protein] reductase (NADH) (n-C6:0), EC 2.3.1.-
   H+ + NADH + trans-Hex-2-enoyl-[acyl-carrier protein] → Hexanoyl-ACP (n-C6:0ACP) + NAD+  (cytosol)

104. 3-oxoacyl-[acyl-carrier-protein] synthase (n-C8:0), EC 2.3.1.86
   H+ + Hexanoyl-ACP (n-C6:0ACP) + Malonyl-[acyl-carrier protein] → 3-Oxooctanoyl-[acyl-carrier protein] + acyl carrier protein + CO2  (cytosol)
   Genes: (g.1519.peg.1139) and (g.1519.peg.219 or g.1519.peg.1226)

105. 3-oxoacyl-[acyl-carrier-protein] reductase (n-C8:0), EC 1.1.1.100, 2.3.1.-, 2.3.1.85
   3-Oxooctanoyl-[acyl-carrier protein] + H+ + NADPH ⇌ (R)-3-Hydroxyoctanoyl-[acyl-carrier protein] + NADP+  (cytosol)
   Genes: g.1519.peg.1553 or g.1519.peg.1845

106. 3-hydroxyacyl-[acyl-carrier-protein] dehydratase (n-C8:0), EC 2.3.1.-, 2.3.1.85, 2.3.1.86
   (R)-3-Hydroxyoctanoyl-[acyl-carrier protein] → H2O + trans-Oct-2-enoyl-[acyl-carrier protein]  (cytosol)

107. enoyl-[acyl-carrier-protein] reductase (NADH) (n-C8:0), EC 2.3.1.-
   H+ + NADH + trans-Oct-2-enoyl-[acyl-carrier protein] → NAD+ + Octanoyl-ACP (n-C8:0ACP)  (cytosol)

108. 3-oxoacyl-[acyl-carrier-protein] synthase (n-C10:0), EC 2.3.1.86
   H+ + Malonyl-[acyl-carrier protein] + Octanoyl-ACP (n-C8:0ACP) → 3-Oxodecanoyl-[acyl-carrier protein] + acyl carrier protein + CO2  (cytosol)
   Genes: (g.1519.peg.1226 or g.1519.peg.219) and (g.1519.peg.1139)

109. 3-oxoacyl-[acyl-carrier-protein] reductase (n-C10:0), EC 1.1.1.100, 2.3.1.-, 2.3.1.85
   3-Oxodecanoyl-[acyl-carrier protein] + H+ + NADPH ⇌ (R)-3-Hydroxydecanoyl-[acyl-carrier protein] + NADP+  (cytosol)
   Genes: g.1519.peg.1553 or g.1519.peg.1845

110. 3-hydroxyacyl-[acyl-carrier-protein] dehydratase (n-C10:0), EC 2.3.1.-, 2.3.1.85, 2.3.1.86
   (R)-3-Hydroxydecanoyl-[acyl-carrier protein] → H2O + trans-Dec-2-enoyl-[acyl-carrier protein]  (cytosol)

111. enoyl-[acyl-carrier-protein] reductase (NADH) (n-C10:0), EC 2.3.1.-
   H+ + NADH + trans-Dec-2-enoyl-[acyl-carrier protein] → Decanoyl-ACP (n-C10:0ACP) + NAD+  (cytosol)

112. 3-oxoacyl-[acyl-carrier-protein] synthase (n-C12:0), EC 2.3.1.86
   Decanoyl-ACP (n-C10:0ACP) + H+ + Malonyl-[acyl-carrier protein] → 3-Oxododecanoyl-[acyl-carrier protein] + acyl carrier protein + CO2  (cytosol)
   Genes: (g.1519.peg.1226 or g.1519.peg.219) and (g.1519.peg.1139)

113. 3-oxoacyl-[acyl-carrier-protein] reductase (n-C12:0), EC 1.1.1.100, 2.3.1.-, 2.3.1.85
   3-Oxododecanoyl-[acyl-carrier protein] + H+ + NADPH ⇌ (R)-3-Hydroxydodecanoyl-[acyl-carrier protein] + NADP+  (cytosol)
   Genes: g.1519.peg.1845 or g.1519.peg.1553

114. 3-hydroxyacyl-[acyl-carrier-protein] dehydratase (n-C12:0), EC 2.3.1.-, 2.3.1.85, 2.3.1.86
   (R)-3-Hydroxydodecanoyl-[acyl-carrier protein] → H2O + trans-Dodec-2-enoyl-[acyl-carrier protein]  (cytosol)

115. enoyl-[acyl-carrier-protein] reductase (NADH) (n-C12:0), EC 2.3.1.-
   H+ + NADH + trans-Dodec-2-enoyl-[acyl-carrier protein] → Dodecanoyl-ACP (n-C12:0ACP) + NAD+  (cytosol)